One subsystem of AGORA2 Salmonella enterica subsp enterica serovar Newport str CVM 22425, a genome-scale metabolic model of Salmonella enterica subsp enterica serovar Newport str CVM 22425, version 2.01: 9 reactions and 10 genes.

1. Ferrochelatase, Cytosol
   Fe2+ + Protoporphyrin → 2 H+ + Protoheme  (cytosol)
   Genes: SEEN425_RS01460

2. Heme O synthase, EC 2.5.1.-
   Farnesyl diphosphate + H2O + Protoheme → Heme O + Diphosphate  (cytosol)
   Genes: SEEN425_RS01185

3. glutamate-1-semialdehyde aminotransferase, EC 5.4.3.8
   L-Glutamate 1-semialdehyde ⇌ 5-Amino-4-oxopentanoate  (cytosol)
   Genes: SEEN425_RS24785

4. Porphobilinogen Synthase, EC 4.2.1.24
   2 5-Amino-4-oxopentanoate → 2 H2O + H+ + Porphobilinogen  (cytosol)
   Genes: SEEN425_RS25740

5. Hydroxymethylbilane Synthase, EC 2.5.1.61, 4.3.1.8
   H2O + 4 Porphobilinogen → Hydroxymethylbilane + 4 Ammonium  (cytosol)
   Genes: SEEN425_RS20080

6. Uroporphyrinogen-Iii Synthase, EC 4.2.1.75
   Hydroxymethylbilane → H2O + Uroporphyrinogen III  (cytosol)
   Genes: (SEEN425_RS20075 or WP_000025490.1) or SEEN425_RS25730

7. Uroporphyrinogen Decarboxylase (Uroporphyrinogen Iii), EC 4.1.1.37
   4 H+ + Uroporphyrinogen III → 4 CO2 + Coproporphyrinogen III  (cytosol)
   Genes: SEEN425_RS21440

8. Coproporphyrinogen Oxidase (O2 Required), EC 1.3.3.3
   Coproporphyrinogen III + 2 H+ + O2 → 2 CO2 + 2 H2O + Protoporphyrinogen IX  (cytosol)
   Genes: SEEN425_RS12470

9. uroporphyrinogen decarboxylase (uroporphyrinogen I), EC 4.1.1.37
   UroporphyrinogenI + 4 H+ → 4 CO2 + Coproporphyrinogen I  (cytosol)
   Genes: SEEN425_RS21440

Subsystem: Heme synthesis